m9-EX_T4hcinnm_e:4.04Context_Model (extrevaro/e-merlin): Alternate Carbon, Ascorbate and Aldarate Metabolism
Organism: Pseudomonas putida KT2440
5 reactions and 5 genes.
The model file names no subsystems; reactions are grouped by the subsystem or pathway that their identifiers have in BiGG, VMH, KEGG or MetaCyc, so a group may be only a fragment of its pathway.

1. 2 5 diketo D gluconate reductase
   2,5-diketo-D-gluconate + H+ + NADPH => 2-Dehydro-D-gluconate + NADP+  (cytosol)
   Genes: PP_2368

2. Galacturonate dehydrogenase
   D-Galacturonate + H2O + NAD+ <=> D-Galactarate + 2 H+ + NADH  (cytosol)
   Genes: PP_1171

3. Glucoronate dehydrogenase
   D-Glucuronate + H2O + NAD+ <=> D-Glucarate + 2 H+ + NADH  (cytosol)
   Genes: PP_1171

4. 5 dehydro 4 deoxyglucarate dehydratase   decarboxylating
   5-Dehydro-4-deoxy-D-glucarate + H+ => 2 5 Dioxopentanoate C5H5O4 + CO2 + H2O  (cytosol)
   Genes: PP_3599

5. Ketoglutarate semialdehyde dehydrogenase
   2 5 Dioxopentanoate C5H5O4 + H2O + NADP+ <=> 2-Oxoglutarate + 2 H+ + NADPH  (cytosol)
   Genes: PP_1256 or PP_3602